Biosynthesis of amino acids - Pseudomonas sp. Stari2
KEGG pathway psdt01230
Organism: Pseudomonas sp. Stari2 (Prokaryotes > Bacteria > other Gammaproteobacteria > Pseudomonas)
Genes are placed on KEGG's reference pathway by orthology. The organism may not use every step.
Only part of this genome's gene assignments is listed here.
Class: Pathway map

Valine/isoleucine biosynthesis, pyruvate => valine / 2-oxobutanoate => isoleucine (module M00019, complete in this genome)
1) Pyruvate => (S)-2-Acetolactate. (S)-2-Acetolactate + CO2 <=> 2 Pyruvate (R00226, EC 2.2.1.6). Catalysed by acetolactate synthase I/II/III large subunit: NH234_23575, NH234_25285; acetolactate synthase I/III small subunit: ilvN (NH234_25280).
2) (S)-2-Acetolactate <=> 3-Hydroxy-3-methyl-2-oxobutanoic acid (R05071, EC 1.1.1.86). Catalysed by ketol-acid reductoisomerase: ilvC (NH234_25275).
3) 3-Hydroxy-3-methyl-2-oxobutanoic acid => (R)-2,3-Dihydroxy-3-methylbutanoate. (R)-2,3-Dihydroxy-3-methylbutanoate + NADP+ <=> 3-Hydroxy-3-methyl-2-oxobutanoic acid + NADPH + H+ (R04440, EC 1.1.1.86). Catalysed by ketol-acid reductoisomerase: ilvC.
- Alternative to steps 2-3: (S)-2-Acetolactate => (R)-2,3-Dihydroxy-3-methylbutanoate. (R)-2,3-Dihydroxy-3-methylbutanoate + NADP+ <=> (S)-2-Acetolactate + NADPH + H+ (R04439, EC 1.1.1.86). Catalysed by ketol-acid reductoisomerase: ilvC.
4) (R)-2,3-Dihydroxy-3-methylbutanoate => 3-Methyl-2-oxobutanoic acid. (R)-2,3-Dihydroxy-3-methylbutanoate <=> 3-Methyl-2-oxobutanoic acid + H2O (R04441, EC 4.2.1.9). Catalysed by dihydroxy-acid dehydratase: ilvD (NH234_28195).
5) 3-Methyl-2-oxobutanoic acid <=> L-Valine. L-Valine + 2-Oxoglutarate <=> 3-Methyl-2-oxobutanoic acid + L-Glutamate (R01214, EC 2.6.1.42). Catalysed by branched-chain amino acid aminotransferase: NH234_18600.
6) New starting compound: 2-Oxobutanoate => (S)-2-Aceto-2-hydroxybutanoate. Pyruvate + 2-Oxobutanoate <=> (S)-2-Aceto-2-hydroxybutanoate + CO2 (R08648, EC 2.2.1.6). Catalysed by acetolactate synthase I/II/III large subunit: NH234_23575, NH234_25285; acetolactate synthase I/III small subunit: ilvN.
7) (S)-2-Aceto-2-hydroxybutanoate <=> (R)-3-Hydroxy-3-methyl-2-oxopentanoate (R05069, EC 1.1.1.86). Catalysed by ketol-acid reductoisomerase: ilvC.
8) (R)-3-Hydroxy-3-methyl-2-oxopentanoate => (R)-2,3-Dihydroxy-3-methylpentanoate. (R)-2,3-Dihydroxy-3-methylpentanoate + NADP+ <=> (R)-3-Hydroxy-3-methyl-2-oxopentanoate + NADPH + H+ (R05068, EC 1.1.1.86). Catalysed by ketol-acid reductoisomerase: ilvC.
9) (R)-2,3-Dihydroxy-3-methylpentanoate => (S)-3-Methyl-2-oxopentanoic acid. (R)-2,3-Dihydroxy-3-methylpentanoate <=> (S)-3-Methyl-2-oxopentanoic acid + H2O (R05070, EC 4.2.1.9). Catalysed by dihydroxy-acid dehydratase: ilvD.
10) (S)-3-Methyl-2-oxopentanoic acid <=> L-Isoleucine. L-Isoleucine + 2-Oxoglutarate <=> (S)-3-Methyl-2-oxopentanoic acid + L-Glutamate (R02199, EC 2.6.1.42). Catalysed by branched-chain amino acid aminotransferase: NH234_18600.

Lysine biosynthesis, succinyl-DAP pathway, aspartate => lysine (module M00016, complete in this genome)
1) L-Aspartate => 4-Phospho-L-aspartate. ATP + L-Aspartate <=> ADP + 4-Phospho-L-aspartate (R00480, EC 2.7.2.4). Catalysed by aspartate kinase: NH234_22610.
2) 4-Phospho-L-aspartate => L-Aspartate 4-semialdehyde. L-Aspartate 4-semialdehyde + Orthophosphate + NADP+ <=> 4-Phospho-L-aspartate + NADPH + H+ (R02291, EC 1.2.1.11). Catalysed by aspartate-semialdehyde dehydrogenase: asd (NH234_10815).
3) L-Aspartate 4-semialdehyde => (2S,4S)-4-Hydroxy-2,3,4,5-tetrahydrodipicolinate. Reaction R10147.
4) (2S,4S)-4-Hydroxy-2,3,4,5-tetrahydrodipicolinate => 2,3,4,5-Tetrahydrodipicolinate. 2,3,4,5-Tetrahydrodipicolinate + NAD+ + H2O <=> (2S,4S)-4-Hydroxy-2,3,4,5-tetrahydrodipicolinate + NADH + H+ (R04198, EC 1.17.1.8). Catalysed by 4-hydroxy-tetrahydrodipicolinate reductase: dapB (NH234_04755). Alternatively: 2,3,4,5-Tetrahydrodipicolinate + NADP+ + H2O <=> (2S,4S)-4-Hydroxy-2,3,4,5-tetrahydrodipicolinate + NADPH + H+ (R04199, EC 1.17.1.8). Catalysed by 4-hydroxy-tetrahydrodipicolinate reductase: dapB.
5) 2,3,4,5-Tetrahydrodipicolinate => N-Succinyl-2-L-amino-6-oxoheptanedioate. Succinyl-CoA + 2,3,4,5-Tetrahydrodipicolinate + H2O <=> CoA + N-Succinyl-2-L-amino-6-oxoheptanedioate (R04365, EC 2.3.1.117). Catalysed by 2,3,4,5-tetrahydropyridine-2,6-dicarboxylate N-succinyltransferase: dapD (NH234_06485).
6) N-Succinyl-2-L-amino-6-oxoheptanedioate => N-Succinyl-LL-2,6-diaminoheptanedioate. N-Succinyl-LL-2,6-diaminoheptanedioate + 2-Oxoglutarate <=> N-Succinyl-2-L-amino-6-oxoheptanedioate + L-Glutamate (R04475, EC 2.6.1.17). Catalysed by acetylornithine/N-succinyldiaminopimelate aminotransferase: NH234_24430, NH234_27245; N-succinyldiaminopimelate aminotransferase: dapC (NH234_06505).
7) N-Succinyl-LL-2,6-diaminoheptanedioate => LL-2,6-Diaminoheptanedioate. N-Succinyl-LL-2,6-diaminoheptanedioate + H2O <=> Succinate + LL-2,6-Diaminoheptanedioate (R02734, EC 3.5.1.18). Catalysed by succinyl-diaminopimelate desuccinylase: dapE (NH234_06460).
8) LL-2,6-Diaminoheptanedioate <=> meso-2,6-Diaminoheptanedioate (R02735, EC 5.1.1.7). Catalysed by diaminopimelate epimerase: NH234_20050, dapF (NH234_28900).
9) meso-2,6-Diaminoheptanedioate => L-Lysine. meso-2,6-Diaminoheptanedioate <=> L-Lysine + CO2 (R00451, EC 4.1.1.20). Catalysed by diaminopimelate decarboxylase: lysA (NH234_28895).

Histidine biosynthesis, PRPP => histidine (module M00026, complete in this genome)
1) 5-Phospho-alpha-D-ribose 1-diphosphate => 1-(5-Phospho-D-ribosyl)-ATP. 1-(5-Phospho-D-ribosyl)-ATP + Diphosphate <=> ATP + 5-Phospho-alpha-D-ribose 1-diphosphate (R01071, EC 2.4.2.17). Catalysed by ATP phosphoribosyltransferase: hisG (NH234_05390); ATP phosphoribosyltransferase regulatory subunit: NH234_03545.
2) 1-(5-Phospho-D-ribosyl)-ATP => Phosphoribosyl-AMP. 1-(5-Phospho-D-ribosyl)-ATP + H2O <=> Phosphoribosyl-AMP + Diphosphate (R04035, EC 3.6.1.31). Catalysed by phosphoribosyl-ATP pyrophosphohydrolase: NH234_02835.
3) Phosphoribosyl-AMP => 5-(5-Phospho-D-ribosylaminoformimino)-1-(5-phosphoribosyl)-imidazole-4-carboxamide. Phosphoribosyl-AMP + H2O <=> 5-(5-Phospho-D-ribosylaminoformimino)-1-(5-phosphoribosyl)-imidazole-4-carboxamide (R04037, EC 3.5.4.19). Catalysed by phosphoribosyl-AMP cyclohydrolase: hisI (NH234_02840).
4) 5-(5-Phospho-D-ribosylaminoformimino)-1-(5-phosphoribosyl)-imidazole-4-carboxamide <=> N-(5'-Phospho-D-1'-ribulosylformimino)-5-amino-1-(5''-phospho-D-ribosyl)-4-imidazolecarboxamide (R04640, EC 5.3.1.16). Catalysed by phosphoribosylformimino-5-aminoimidazole carboxamide ribotide isomerase: hisA (NH234_02555).
5) N-(5'-Phospho-D-1'-ribulosylformimino)-5-amino-1-(5''-phospho-D-ribosyl)-4-imidazolecarboxamide => D-erythro-1-(Imidazol-4-yl)glycerol 3-phosphate. N-(5'-Phospho-D-1'-ribulosylformimino)-5-amino-1-(5''-phospho-D-ribosyl)-4-imidazolecarboxamide + L-Glutamine <=> D-erythro-1-(Imidazol-4-yl)glycerol 3-phosphate + 1-(5'-Phosphoribosyl)-5-amino-4-imidazolecarboxamide + L-Glutamate (R04558, EC 4.3.2.10). Catalysed by imidazole glycerol-phosphate synthase subunit HisF: hisF (NH234_02560); imidazole glycerol-phosphate synthase subunit HisH: hisH (NH234_02545).
6) D-erythro-1-(Imidazol-4-yl)glycerol 3-phosphate => 3-(Imidazol-4-yl)-2-oxopropyl phosphate. D-erythro-1-(Imidazol-4-yl)glycerol 3-phosphate <=> 3-(Imidazol-4-yl)-2-oxopropyl phosphate + H2O (R03457, EC 4.2.1.19). Catalysed by imidazoleglycerol-phosphate dehydratase: hisB (NH234_02540).
7) 3-(Imidazol-4-yl)-2-oxopropyl phosphate => L-Histidinol phosphate. L-Histidinol phosphate + 2-Oxoglutarate <=> 3-(Imidazol-4-yl)-2-oxopropyl phosphate + L-Glutamate (R03243, EC 2.6.1.9). Catalysed by histidinol-phosphate aminotransferase: hisC (NH234_05400), hisC (NH234_21620).
8) L-Histidinol phosphate => L-Histidinol. Reaction R03013.
9) L-Histidinol => L-Histidinal. L-Histidinol + NAD+ <=> L-Histidinal + NADH + H+ (R03012, EC 1.1.1.23). Catalysed by histidinol dehydrogenase: hisD (NH234_05395).
10) L-Histidinal => L-Histidine. L-Histidinal + H2O + NAD+ <=> L-Histidine + NADH + H+ (R01163, EC 1.1.1.23). Catalysed by histidinol dehydrogenase: hisD.

Ornithine biosynthesis, glutamate => ornithine (module M00028, complete in this genome)
1) L-Glutamate => N-Acetyl-L-glutamate. Acetyl-CoA + L-Glutamate <=> CoA + N-Acetyl-L-glutamate (R00259, EC 2.3.1.1). Catalysed by glutamate N-acetyltransferase / amino-acid N-acetyltransferase: argJ (NH234_23370); amino-acid N-acetyltransferase: argA (NH234_28505).
2) N-Acetyl-L-glutamate => N-Acetyl-L-glutamate 5-phosphate. ATP + N-Acetyl-L-glutamate <=> ADP + N-Acetyl-L-glutamate 5-phosphate (R02649, EC 2.7.2.8). Catalysed by acetylglutamate kinase: argB (NH234_00145).
3) N-Acetyl-L-glutamate 5-phosphate => N-Acetyl-L-glutamate 5-semialdehyde. N-Acetyl-L-glutamate 5-semialdehyde + Orthophosphate + NADP+ <=> N-Acetyl-L-glutamate 5-phosphate + NADPH + H+ (R03443, EC 1.2.1.38). Catalysed by N-acetyl-gamma-glutamyl-phosphate reductase: argC (NH234_26940).
4) N-Acetyl-L-glutamate 5-semialdehyde => N-Acetylornithine. N-Acetylornithine + 2-Oxoglutarate <=> N-Acetyl-L-glutamate 5-semialdehyde + L-Glutamate (R02283, EC 2.6.1.11). Catalysed by acetylornithine/N-succinyldiaminopimelate aminotransferase: NH234_24430, NH234_27245.
5) N-Acetylornithine => L-Ornithine. N-Acetylornithine + H2O <=> Acetate + L-Ornithine (R00669, EC 3.5.1.16). Catalysed by acetylornithine deacetylase: argE (NH234_15010), argE (NH234_17680), argE (NH234_28510). Alternatively: N-Acetylornithine + L-Glutamate <=> L-Ornithine + N-Acetyl-L-glutamate (R02282, EC 2.3.1.35). Catalysed by glutamate N-acetyltransferase / amino-acid N-acetyltransferase: argJ.

Glycolysis, core module involving three-carbon compounds (module M00002, complete in this genome)
1) Glycerone phosphate <=> D-Glyceraldehyde 3-phosphate. D-Glyceraldehyde 3-phosphate <=> Glycerone phosphate (R01015, EC 5.3.1.1). Catalysed by triosephosphate isomerase (TIM): tpiA (NH234_04805).
2) D-Glyceraldehyde 3-phosphate <=> 3-Phospho-D-glyceroyl phosphate. D-Glyceraldehyde 3-phosphate + Orthophosphate + NAD+ <=> 3-Phospho-D-glyceroyl phosphate + NADH + H+ (R01061, EC 1.2.1.12). Catalysed by glyceraldehyde 3-phosphate dehydrogenase (phosphorylating): NH234_20445, gap (NH234_23110).
3) 3-Phospho-D-glyceroyl phosphate <=> 3-Phospho-D-glycerate. ATP + 3-Phospho-D-glycerate <=> ADP + 3-Phospho-D-glyceroyl phosphate (R01512, EC 2.7.2.3). Catalysed by phosphoglycerate kinase: NH234_27735.
4) 3-Phospho-D-glycerate <=> 2-Phospho-D-glycerate. 2-Phospho-D-glycerate <=> 3-Phospho-D-glycerate (R01518, EC 5.4.2.12). Catalysed by 2,3-bisphosphoglycerate-independent phosphoglycerate mutase: gpmI (NH234_02590).
5) 2-Phospho-D-glycerate <=> Phosphoenolpyruvate. 2-Phospho-D-glycerate <=> Phosphoenolpyruvate + H2O (R00658, EC 4.2.1.11). Catalysed by enolase 1/2/3: eno (NH234_06620).
6) Phosphoenolpyruvate => Pyruvate. ATP + Pyruvate <=> ADP + Phosphoenolpyruvate (R00200, EC 2.7.1.40). Catalysed by pyruvate kinase: pyk (NH234_09285), pyk (NH234_23480).

Threonine biosynthesis, aspartate => homoserine => threonine (module M00018, complete in this genome)
1) L-Aspartate => 4-Phospho-L-aspartate. Reaction R00480 (NH234_22610), as in step 1 of module M00016.
2) 4-Phospho-L-aspartate => L-Aspartate 4-semialdehyde. Reaction R02291 (asd), as in step 2 of module M00016.
3) L-Aspartate 4-semialdehyde => L-Homoserine. L-Homoserine + NAD+ <=> L-Aspartate 4-semialdehyde + NADH + H+ (R01773, EC 1.1.1.3). Catalysed by homoserine dehydrogenase: NH234_06150. Alternatively: L-Homoserine + NADP+ <=> L-Aspartate 4-semialdehyde + NADPH + H+ (R01775, EC 1.1.1.3). Catalysed by homoserine dehydrogenase: NH234_06150.
4) L-Homoserine => O-Phospho-L-homoserine. ATP + L-Homoserine <=> ADP + O-Phospho-L-homoserine (R01771, EC 2.7.1.39). Catalysed by phosphoserine / homoserine phosphotransferase: thrH (NH234_10135); homoserine kinase type II: NH234_01250.
5) O-Phospho-L-homoserine => L-Threonine. O-Phospho-L-homoserine + H2O <=> L-Threonine + Orthophosphate (R01466, EC 4.2.3.1). Catalysed by threonine synthase: thrC (NH234_06155).

Pentose phosphate pathway, non-oxidative phase, fructose-6P => ribose-5P (module M00007, complete in this genome)
1) D-Fructose 6-phosphate + D-Glyceraldehyde 3-phosphate <=> D-Erythrose 4-phosphate + D-Xylulose 5-phosphate (R01067, EC 2.2.1.1). Catalysed by transketolase: tkt (NH234_27745).
2) D-Erythrose 4-phosphate + D-Fructose 6-phosphate <=> Sedoheptulose 7-phosphate + D-Glyceraldehyde 3-phosphate. Sedoheptulose 7-phosphate + D-Glyceraldehyde 3-phosphate <=> D-Erythrose 4-phosphate + D-Fructose 6-phosphate (R08575, EC 2.2.1.2). Catalysed by transaldolase: tal (NH234_20355).
3) Sedoheptulose 7-phosphate + D-Glyceraldehyde 3-phosphate <=> D-Ribose 5-phosphate + D-Xylulose 5-phosphate (R01641, EC 2.2.1.1). Catalysed by transketolase: tkt.
4) D-Xylulose 5-phosphate <=> D-Ribulose 5-phosphate. D-Ribulose 5-phosphate <=> D-Xylulose 5-phosphate (R01529, EC 5.1.3.1). Catalysed by ribulose-phosphate 3-epimerase: rpe (NH234_27025).
5) D-Ribulose 5-phosphate <=> D-Ribose 5-phosphate. D-Ribose 5-phosphate <=> D-Ribulose 5-phosphate (R01056, EC 5.3.1.6). Catalysed by ribose 5-phosphate isomerase A: rpiA (NH234_28315).

Tryptophan biosynthesis, chorismate => tryptophan (module M00023, complete in this genome)
1) Chorismate => Anthranilate. Chorismate + Ammonia <=> Anthranilate + Pyruvate + H2O (R00985, EC 4.1.3.27). Catalysed by anthranilate synthase component I: trpE (NH234_27015). Alternatively: Chorismate + L-Glutamine <=> Anthranilate + Pyruvate + L-Glutamate (R00986, EC 4.1.3.27). Catalysed by anthranilate synthase component I: trpE.
2) Anthranilate => N-(5-Phospho-D-ribosyl)anthranilate. Reaction R01073.
3) N-(5-Phospho-D-ribosyl)anthranilate => 1-(2-Carboxyphenylamino)-1-deoxy-D-ribulose 5-phosphate. Reaction R03509.
4) 1-(2-Carboxyphenylamino)-1-deoxy-D-ribulose 5-phosphate => Indoleglycerol phosphate. 1-(2-Carboxyphenylamino)-1-deoxy-D-ribulose 5-phosphate <=> Indoleglycerol phosphate + CO2 + H2O (R03508, EC 4.1.1.48). Catalysed by indole-3-glycerol phosphate synthase: trpC (NH234_26995).
5) Indoleglycerol phosphate => L-Tryptophan. L-Serine + Indoleglycerol phosphate <=> L-Tryptophan + D-Glyceraldehyde 3-phosphate + H2O (R02722, EC 4.2.1.20). Catalysed by tryptophan synthase alpha chain: trpA (NH234_01475); tryptophan synthase beta chain: trpB (NH234_01470).

Serine biosynthesis, glycerate-3P => serine (module M00020, complete in this genome)
1) 3-Phospho-D-glycerate <=> 3-Phosphonooxypyruvate. 3-Phospho-D-glycerate + NAD+ <=> 3-Phosphonooxypyruvate + NADH + H+ (R01513, EC 1.1.1.95). Catalysed by D-3-phosphoglycerate dehydrogenase / 2-oxoglutarate reductase: NH234_15280, serA (NH234_28340).
2) 3-Phosphonooxypyruvate <=> O-Phospho-L-serine. O-Phospho-L-serine + 2-Oxoglutarate <=> 3-Phosphonooxypyruvate + L-Glutamate (R04173, EC 2.6.1.52). Catalysed by phosphoserine aminotransferase: serC (NH234_21630).
3) O-Phospho-L-serine => L-Serine. O-Phospho-L-serine + H2O <=> L-Serine + Orthophosphate (R00582, EC 3.1.3.3). Catalysed by phosphoserine phosphatase: serB (NH234_03440); phosphoserine / homoserine phosphotransferase: thrH.

Phenylalanine biosynthesis, chorismate => phenylpyruvate => phenylalanine (module M00024, complete in this genome)
1) Chorismate <=> Prephenate (R01715, EC 5.4.99.5). Catalysed by chorismate mutase / prephenate dehydratase: pheA (NH234_21625).
2) Prephenate => Phenylpyruvate. Prephenate <=> Phenylpyruvate + H2O + CO2 (R01373, EC 4.2.1.51). Catalysed by chorismate mutase / prephenate dehydratase: pheA.
3) Phenylpyruvate => L-Phenylalanine. L-Phenylalanine + 2-Oxoglutarate <=> Phenylpyruvate + L-Glutamate (R00694, EC 2.6.1.1, 2.6.1.57, 2.6.1.9). Catalysed by aspartate aminotransferase: NH234_08820; histidinol-phosphate aminotransferase: hisC; aromatic-amino-acid transaminase: NH234_10715.

Citrate cycle, first carbon oxidation, oxaloacetate => 2-oxoglutarate (module M00010, complete in this genome)
1) Oxaloacetate + Acetyl-CoA => Citrate. Citrate + CoA <=> Acetyl-CoA + H2O + Oxaloacetate (R00351, EC 2.3.3.1, 2.3.3.5). Catalysed by citrate synthase: gltA (NH234_09365); 2-methylcitrate synthase: prpC (NH234_10170).
2) Citrate => Isocitrate. Citrate <=> cis-Aconitate + H2O (R01325, EC 4.2.1.3). Catalysed by aconitate hydratase 2 / 2-methylisocitrate dehydratase: acnB (NH234_18280); aconitate hydratase A / 2-methylisocitrate dehydratase: acnA (NH234_20570). Then: Isocitrate <=> cis-Aconitate + H2O (R01900, EC 4.2.1.3). Catalysed by aconitate hydratase 2 / 2-methylisocitrate dehydratase: acnB; aconitate hydratase A / 2-methylisocitrate dehydratase: acnA. Alternatively: Citrate <=> Isocitrate (R01324, EC 4.2.1.3). Catalysed by aconitate hydratase 2 / 2-methylisocitrate dehydratase: acnB; aconitate hydratase A / 2-methylisocitrate dehydratase: acnA.
3) Isocitrate => 2-Oxoglutarate. Isocitrate + NADP+ <=> Oxalosuccinate + NADPH + H+ (R01899, EC 1.1.1.42). Catalysed by isocitrate dehydrogenase: icd (NH234_19085), NH234_19090. Then: Oxalosuccinate <=> 2-Oxoglutarate + CO2 (R00268, EC 1.1.1.42). Catalysed by isocitrate dehydrogenase: icd, NH234_19090. Alternatively: Isocitrate + NADP+ <=> 2-Oxoglutarate + CO2 + NADPH + H+ (R00267, EC 1.1.1.42). Catalysed by isocitrate dehydrogenase: icd, NH234_19090.

Proline biosynthesis, glutamate => proline (module M00015, complete in this genome)
1) L-Glutamate => L-Glutamyl 5-phosphate. ATP + L-Glutamate <=> ADP + L-Glutamyl 5-phosphate (R00239, EC 2.7.2.11). Catalysed by glutamate 5-kinase: proB (NH234_25650).
2) L-Glutamyl 5-phosphate => L-Glutamate 5-semialdehyde. L-Glutamate 5-semialdehyde + Orthophosphate + NADP+ <=> L-Glutamyl 5-phosphate + NADPH + H+ (R03313, EC 1.2.1.41). Catalysed by glutamate-5-semialdehyde dehydrogenase: NH234_18160, NH234_26230.
3) L-Glutamate 5-semialdehyde => (S)-1-Pyrroline-5-carboxylate. L-Glutamate 5-semialdehyde <=> (S)-1-Pyrroline-5-carboxylate + H2O (R03314). Non-enzymatic.
4) (S)-1-Pyrroline-5-carboxylate => L-Proline. L-Proline + NADP+ <=> (S)-1-Pyrroline-5-carboxylate + NADPH + H+ (R01251, EC 1.5.1.2). Catalysed by pyrroline-5-carboxylate reductase: proC (NH234_28005).

Arginine biosynthesis, ornithine => arginine (module M00844, complete in this genome)
1) Carbamoyl phosphate + L-Ornithine => L-Citrulline. Carbamoyl phosphate + L-Ornithine <=> Orthophosphate + L-Citrulline (R01398, EC 2.1.3.3). Catalysed by ornithine carbamoyltransferase: NH234_23170, argF (NH234_23855).
2) L-Citrulline + L-Aspartate => N-(L-Arginino)succinate. ATP + L-Citrulline + L-Aspartate <=> AMP + Diphosphate + N-(L-Arginino)succinate (R01954, EC 6.3.4.5). Catalysed by argininosuccinate synthase: NH234_23805.
3) N-(L-Arginino)succinate => L-Arginine + Fumarate. N-(L-Arginino)succinate <=> Fumarate + L-Arginine (R01086, EC 4.3.2.1). Catalysed by argininosuccinate lyase: argH (NH234_14745), argH (NH234_28850).

Cysteine biosynthesis, serine => cysteine (module M00021, complete in this genome)
1) L-Serine => O-Acetyl-L-serine. L-Serine + Acetyl-CoA <=> O-Acetyl-L-serine + CoA (R00586, EC 2.3.1.30). Catalysed by serine O-acetyltransferase: NH234_02160, cysE (NH234_24335).
2) O-Acetyl-L-serine + Hydrogen sulfide => L-Cysteine. O-Acetyl-L-serine + Hydrogen sulfide <=> L-Cysteine + Acetate (R00897, EC 2.5.1.47). Catalysed by cysteine synthase: NH234_07245, cysK (NH234_08365).

Cysteine biosynthesis, homocysteine + serine => cysteine (module M00338, complete in this genome)
1) L-Serine + L-Homocysteine => L-Cystathionine. L-Serine + L-Homocysteine <=> L-Cystathionine + H2O (R01290, EC 4.2.1.22). Catalysed by cystathionine beta-synthase: NH234_17565.
2) L-Cystathionine => L-Cysteine. L-Cystathionine + H2O <=> L-Cysteine + Ammonia + 2-Oxobutanoate (R01001, EC 4.4.1.1). Catalysed by cystathionine gamma-lyase: NH234_17570.

Methionine biosynthesis, aspartate => homoserine => methionine (module M00017, partly present)
1) L-Aspartate => 4-Phospho-L-aspartate. Reaction R00480 (NH234_22610), as in step 1 of module M00016.
2) 4-Phospho-L-aspartate => L-Aspartate 4-semialdehyde. Reaction R02291 (asd), as in step 2 of module M00016.
3) L-Aspartate 4-semialdehyde => L-Homoserine. Reaction R01773 (NH234_06150), as in step 3 of module M00018. Alternatively: Reaction R01775 (NH234_06150), as in step 3 of module M00018.
4) L-Homoserine => O-Succinyl-L-homoserine. Succinyl-CoA + L-Homoserine <=> CoA + O-Succinyl-L-homoserine (R01777, EC 2.3.1.46). Catalysed by homoserine O-acetyltransferase/O-succinyltransferase: NH234_28020.
5) O-Succinyl-L-homoserine => L-Cystathionine. Reaction R03260.
6) From the product of step 3: L-Homoserine => O-Phospho-L-homoserine. Reaction R01771 (thrH, NH234_01250), as in step 4 of module M00018.
7) O-Phospho-L-homoserine => L-Cystathionine. Reaction R13363.
8) L-Cystathionine => L-Homocysteine. L-Cystathionine + H2O <=> L-Homocysteine + Ammonia + Pyruvate (R01286, EC 4.4.1.13). Catalysed by cysteine-S-conjugate beta-lyase: NH234_15465.
9) L-Homocysteine => L-Methionine. 5-Methyltetrahydrofolate + L-Homocysteine <=> Tetrahydrofolate + L-Methionine (R00946, EC 2.1.1.13). Catalysed by 5-methyltetrahydrofolate--homocysteine methyltransferase: metH (NH234_14020). Alternatively: 5-Methyltetrahydropteroyltri-L-glutamate + L-Homocysteine <=> Tetrahydropteroyltri-L-glutamate + L-Methionine (R04405, EC 2.1.1.14). Catalysed by 5-methyltetrahydropteroyltriglutamate--homocysteine methyltransferase: metE (NH234_24000).

Isoleucine biosynthesis, pyruvate => 2-oxobutanoate (module M00535, partly present)
1) Pyruvate => (R)-2-Methylmalate. Reaction R07399.
2) (R)-2-Methylmalate => 2-Methylmaleate. (R)-2-Methylmalate <=> 2-Methylmaleate + H2O (R03896, EC 4.2.1.35). Catalysed by 3-isopropylmalate/(R)-2-methylmalate dehydratase large subunit: leuC (NH234_10795); 3-isopropylmalate/(R)-2-methylmalate dehydratase small subunit: leuD (NH234_10800), leuD (NH234_13490).
3) 2-Methylmaleate => D-erythro-3-Methylmalate. 2-Methylmaleate + H2O <=> D-erythro-3-Methylmalate (R03898, EC 4.2.1.35). Catalysed by 3-isopropylmalate/(R)-2-methylmalate dehydratase large subunit: leuC; 3-isopropylmalate/(R)-2-methylmalate dehydratase small subunit: leuD.
4) D-erythro-3-Methylmalate => 2-Oxobutanoate. 2-Oxobutanoate + CO2 + NADH + H+ <=> D-erythro-3-Methylmalate + NAD+ (R00994, EC 1.1.1.85). Catalysed by 3-isopropylmalate dehydrogenase: leuB (NH234_10810).

Further reactions
- N-Acetyl-L-citrulline => L-Citrulline. N-Acetyl-L-citrulline + H2O <=> Acetate + L-Citrulline (R09107, EC 3.5.1.16). Catalysed by acetylornithine deacetylase: argE.
- 3-Dehydroquinate => 3-Dehydroshikimate. 3-Dehydroquinate <=> 3-Dehydroshikimate + H2O (R03084, EC 4.2.1.10). Catalysed by 3-dehydroquinate dehydratase II: aroQ (NH234_04020), aroQ (NH234_25875).
- Shikimate => Shikimate 3-phosphate. ATP + Shikimate <=> ADP + Shikimate 3-phosphate (R02412, EC 2.7.1.71). Catalysed by shikimate kinase: aroK (NH234_02970).
- 5-O-(1-Carboxyvinyl)-3-phosphoshikimate => Chorismate. 5-O-(1-Carboxyvinyl)-3-phosphoshikimate <=> Chorismate + Orthophosphate (R01714, EC 4.2.3.5). Catalysed by chorismate synthase: aroC (NH234_09930).
- L-Threonine => 2-Oxobutanoate. L-Threonine <=> 2-Oxobutanoate + Ammonia (R00996, EC 4.3.1.19). Catalysed by threonine dehydratase: NH234_12850, ilvA (NH234_28310); L-serine/L-threonine ammonia-lyase: NH234_18780.
- L-Methionine => S-Adenosyl-L-methionine. Orthophosphate + Diphosphate + S-Adenosyl-L-methionine <=> ATP + L-Methionine + H2O (R00177, EC 2.5.1.6). Catalysed by S-adenosylmethionine synthetase: metK (NH234_27755).
- D-Fructose 1,6-bisphosphate <=> D-Glyceraldehyde 3-phosphate. D-Fructose 1,6-bisphosphate <=> Glycerone phosphate + D-Glyceraldehyde 3-phosphate (R01068, EC 4.1.2.13). Catalysed by fructose-bisphosphate aldolase, class II: fba (NH234_27720).
- 3-(4-Hydroxyphenyl)pyruvate => L-Tyrosine. L-Tyrosine + 2-Oxoglutarate <=> 3-(4-Hydroxyphenyl)pyruvate + L-Glutamate (R00734, EC 2.6.1.1, 2.6.1.57, 2.6.1.9). Catalysed by aspartate aminotransferase: NH234_08820; histidinol-phosphate aminotransferase: hisC; aromatic-amino-acid transaminase: NH234_10715.
- Prephenate => L-Arogenate. Oxaloacetate + L-Arogenate <=> L-Aspartate + Prephenate (R01731, EC 2.6.1.57). Catalysed by aromatic-amino-acid transaminase: NH234_10715.
- L-Arogenate => L-Phenylalanine. L-Arogenate <=> L-Phenylalanine + H2O + CO2 (R00691, EC 4.2.1.51). Catalysed by chorismate mutase / prephenate dehydratase: pheA.
- D-Ribose 5-phosphate => 5-Phospho-alpha-D-ribose 1-diphosphate. ATP + D-Ribose 5-phosphate <=> AMP + 5-Phospho-alpha-D-ribose 1-diphosphate (R01049, EC 2.7.6.1). Catalysed by ribose-phosphate pyrophosphokinase: prs (NH234_15420), NH234_25045.
- L-Aspartate 4-semialdehyde => L-2,4-Diaminobutanoate. L-Glutamate + L-Aspartate 4-semialdehyde <=> 2-Oxoglutarate + L-2,4-Diaminobutanoate (R06977, EC 2.6.1.76). Catalysed by diaminobutyrate-2-oxoglutarate transaminase: NH234_20880.
- Pyruvate => Oxaloacetate. ATP + Pyruvate + HCO3- <=> ADP + Orthophosphate + Oxaloacetate (R00344, EC 6.4.1.1). Catalysed by pyruvate carboxylase subunit A: NH234_00620; pyruvate carboxylase subunit B: oadA (NH234_00615).
- 3-Methyl-2-oxobutanoic acid => alpha-Isopropylmalate. alpha-Isopropylmalate + CoA <=> Acetyl-CoA + 3-Methyl-2-oxobutanoic acid + H2O (R01213, EC 2.3.3.13). Catalysed by 2-isopropylmalate synthase: leuA (NH234_24235).
- alpha-Isopropylmalate => (2R,3S)-3-Isopropylmalate. (2R,3S)-3-Isopropylmalate <=> alpha-Isopropylmalate (R10170, EC 4.2.1.33). Catalysed by 3-isopropylmalate/(R)-2-methylmalate dehydratase large subunit: leuC; 3-isopropylmalate/(R)-2-methylmalate dehydratase small subunit: leuD.
- (2R,3S)-3-Isopropylmalate => 4-Methyl-2-oxopentanoate. (2R,3S)-3-Isopropylmalate + NAD+ <=> 4-Methyl-2-oxopentanoate + CO2 + NADH + H+ (R10052, EC 1.1.1.85). Catalysed by 3-isopropylmalate dehydrogenase: leuB.
- L-Aspartate <=> Oxaloacetate. L-Aspartate + 2-Oxoglutarate <=> Oxaloacetate + L-Glutamate (R00355, EC 2.6.1.1). Catalysed by aspartate aminotransferase: NH234_08820.
- L-Aspartate => L-Asparagine. ATP + L-Aspartate + L-Glutamine + H2O <=> AMP + Diphosphate + L-Asparagine + L-Glutamate (R00578, EC 6.3.5.4). Catalysed by asparagine synthase (glutamine-hydrolysing): NH234_21740.
- L-Glutamate => L-Glutamine. ATP + L-Glutamate + Ammonia <=> ADP + Orthophosphate + L-Glutamine (R00253, EC 6.3.1.2). Catalysed by glutamine synthetase: glnA (NH234_02645), NH234_12040, NH234_12335, NH234_12420, NH234_14865, NH234_22530, NH234_28440, NH234_28450.
- L-Glutamine => L-Glutamate. 2 L-Glutamate + NADP+ <=> L-Glutamine + 2-Oxoglutarate + NADPH + H+ (R00114, EC 1.4.1.13). Catalysed by glutamate synthase (NADPH) large chain: gltB (NH234_02985); glutamate synthase (NADPH) small chain: NH234_02990.
- L-Threonine <=> Glycine. L-Threonine <=> Glycine + Acetaldehyde (R00751, EC 4.1.2.48). Catalysed by threonine aldolase: ltaE (NH234_22620), NH234_27475.
- Glycine <=> L-Serine. 5,10-Methylenetetrahydrofolate + Glycine + H2O <=> Tetrahydrofolate + L-Serine (R00945, EC 2.1.2.1). Catalysed by glycine hydroxymethyltransferase: NH234_08785, NH234_25750, NH234_27465.
- L-Serine => Pyruvate. L-Serine <=> Pyruvate + Ammonia (R00220, EC 4.3.1.17, 4.3.1.19). Catalysed by L-serine dehydratase: NH234_05645, NH234_23200, NH234_27610; threonine dehydratase: NH234_12850, ilvA; L-serine/L-threonine ammonia-lyase: NH234_18780.
- 2-Oxoglutarate <=> L-Glutamate. L-Alanine + 2-Oxoglutarate <=> Pyruvate + L-Glutamate (R00258, EC 2.6.1.2). Catalysed by alanine-synthesizing transaminase: NH234_21145.
- (S)-1-Pyrroline-5-carboxylate => L-Proline. L-Proline + NAD+ <=> (S)-1-Pyrroline-5-carboxylate + NADH + H+ (R01248, EC 1.5.1.2). Catalysed by pyrroline-5-carboxylate reductase: proC.
- O-Phospho-L-serine => L-Cysteine. O-Phospho-L-serine + Hydrogen sulfide <=> L-Cysteine + Orthophosphate (R07274, EC 2.5.1.47). Catalysed by cysteine synthase: NH234_07245, cysK.
- L-Phenylalanine => L-Tyrosine. Tetrahydrobiopterin + L-Phenylalanine + Oxygen <=> Dihydrobiopterin + L-Tyrosine + H2O (R01795, EC 1.14.16.1). Catalysed by phenylalanine-4-hydroxylase: phhA (NH234_08830).
- O-Acetyl-L-serine => S-Sulfo-L-cysteine. O-Acetyl-L-serine + Thiosulfate <=> S-Sulfo-L-cysteine + Acetate (R03132, EC 2.5.1.144). Catalysed by S-sulfo-L-cysteine synthase (O-acetyl-L-serine-dependent): cysM (NH234_22345).
- L-Histidinol => L-Histidine. L-Histidinol + 2 NAD+ + H2O <=> L-Histidine + 2 NADH + 2 H+ (R01158, EC 1.1.1.23). Catalysed by histidinol dehydrogenase: hisD.
- L-Leucine <=> 4-Methyl-2-oxopentanoate. L-Leucine + 2-Oxoglutarate <=> 4-Methyl-2-oxopentanoate + L-Glutamate (R01090, EC 2.6.1.42). Catalysed by branched-chain amino acid aminotransferase: NH234_18600.

Modules complete in this genome
- Valine/isoleucine biosynthesis, pyruvate => valine / 2-oxobutanoate => isoleucine (M00019)
- Serine biosynthesis, glycerate-3P => serine (M00020)
- Cysteine biosynthesis, serine => cysteine (M00021)
- Shikimate pathway, phosphoenolpyruvate + erythrose-4P => chorismate (M00022)
- Tryptophan biosynthesis, chorismate => tryptophan (M00023)
- Phenylalanine biosynthesis, chorismate => phenylpyruvate => phenylalanine (M00024)
- Histidine biosynthesis, PRPP => histidine (M00026)
- Ornithine biosynthesis, glutamate => ornithine (M00028)
- Cysteine biosynthesis, homocysteine + serine => cysteine (M00338)
- Citrate cycle, first carbon oxidation, oxaloacetate => 2-oxoglutarate (M00010)
- Glycolysis, core module involving three-carbon compounds (M00002)
- PRPP biosynthesis, ribose-5P => PRPP (M00005)
- Pentose phosphate pathway, non-oxidative phase, fructose-6P => ribose-5P (M00007)
- Proline biosynthesis, glutamate => proline (M00015)
- Lysine biosynthesis, succinyl-DAP pathway, aspartate => lysine (M00016)
- Threonine biosynthesis, aspartate => homoserine => threonine (M00018)
- Isoleucine biosynthesis, threonine => 2-oxobutanoate => isoleucine (M00570)
- Leucine biosynthesis, 2-oxoisovalerate => 2-oxoisocaproate (M00432)
- Arginine biosynthesis, ornithine => arginine (M00844)
